Mageeibacillus_0 (cgj-tang/MAMBO_MCMC_run): Fatty acid elongation
Organism: an organism or community that the file does not name
6 reactions and 1 gene.
The model file names no subsystems; reactions are grouped by the subsystem or pathway that their identifiers have in BiGG, VMH, KEGG or MetaCyc, so a group may be only a fragment of its pathway.

reaction | equation | compartment | EC | gene rule | PMID
(S)-Hydroxydecanoyl-CoA:NAD+ oxidoreductase | NAD + (S)-Hydroxydecanoyl-CoA <-> NADH + H+ + 3-Oxodecanoyl-CoA | cytosol_0 | 1.1.1.211, 1.1.1.35 | unknown gene and (kb|g.3028.peg.948) | -
(S)-3-Hydroxyhexadecanoyl-CoA:NAD+ oxidoreductase | NAD + (S)-3-Hydroxyhexadecanoyl-CoA <-> NADH + H+ + 3-Oxopalmitoyl-CoA | cytosol_0 | 1.1.1.211, 1.1.1.35 | unknown gene and (kb|g.3028.peg.948) | -
(S)-Hydroxyoctanoyl-CoA:NAD+ oxidoreductase | NAD + (S)-Hydroxyoctanoyl-CoA <-> NADH + H+ + 3-Oxooctanoyl-CoA | cytosol_0 | 1.1.1.211, 1.1.1.35 | unknown gene and (kb|g.3028.peg.948) | -
(S)-3-Hydroxydodecanoyl-CoA:NAD+ oxidoreductase | NAD + (S)-3-Hydroxydodecanoyl-CoA <-> NADH + H+ + 3-Oxododecanoyl-CoA | cytosol_0 | 1.1.1.211, 1.1.1.35 | unknown gene and (kb|g.3028.peg.948) | -
(S)-Hydroxyhexanoyl-CoA:NAD+ oxidoreductase | NAD + (S)-Hydroxyhexanoyl-CoA <-> NADH + H+ + 3-Oxohexanoyl-CoA | cytosol_0 | 1.1.1.211, 1.1.1.35 | unknown gene and (kb|g.3028.peg.948) | -
(S)-3-Hydroxytetradecanoyl-CoA:NAD+ oxidoreductase | NAD + (S)-3-Hydroxytetradecanoyl-CoA <-> NADH + H+ + 3-Oxotetradecanoyl-CoA | cytosol_0 | 1.1.1.211, 1.1.1.35 | unknown gene and (kb|g.3028.peg.948) | -